One subsystem of RA12 (SystemsBioinformatics/pub-data), a genome-scale metabolic model of Pseudomonas putida KT2440: 29 reactions and 54 genes.

reaction | equation | compartment | EC | gene rule | PMID
(S)-Lactate:ferricytochrome-c 2-oxidoreductase | 2 Ferricytochrome c + (S)-Lactate <-> Pyruvate + 2 H+ + 2 Ferrocytochrome c | system | 1.1.2.3 | PP_4736 | -
pyruvate:thiamin diphosphate acetaldehydetransferase (decarboxylating) | Pyruvate + Thiamin diphosphate -> CO2 + 2-(alpha-Hydroxyethyl)thiamine diphosphate | system | 1.2.4.1, 2.2.1.6, 4.1.1.1 | PP_0339 or PP_1157 or PP_1394 or PP_3365 or PP_4680 or PP_4679 | -
2-(alpha-Hydroxyethyl)thiamine diphosphate:lipoamide | 2-(alpha-Hydroxyethyl)thiamine diphosphate + Enzyme N6-(lipoyl)lysine <-> Thiamin diphosphate + [Dihydrolipoyllysine-residue acetyltransferase] S-acetyldihydrolipoyllysine | system | 1.2.4.1 | PP_0339 | -
acetyl-CoA:enzyme N6-(dihydrolipoyl)lysine S-acetyltransferase | Acetyl-CoA + Enzyme N6-(dihydrolipoyl)lysine <-> CoA + [Dihydrolipoyllysine-residue acetyltransferase] S-acetyldihydrolipoyllysine | system | 2.3.1.12 | PP_0338 or PP_0553 | -
ATP:pyruvate,water phosphotransferase | H2O + ATP + Pyruvate <-> Orthophosphate + AMP + Phosphoenolpyruvate | system | 2.7.9.2 | PP_2082 | -
ATP:pyruvate 2-O-phosphotransferase | ATP + Pyruvate <-> ADP + Phosphoenolpyruvate | system | 2.7.1.40 | PP_1362 or PP_4301 | -
phosphate:oxaloacetate carboxy-lyase (adding phosphate;phosphoenolpyruvate-forming); | Orthophosphate + Oxaloacetate <-> H2O + CO2 + Phosphoenolpyruvate | system | 4.1.1.31 | PP_1505 | -
NTP:pyruvate O2-phosphotransferase | Pyruvate + Nucleoside triphosphate <-> Phosphoenolpyruvate + NDP | system | 2.7.1.40 | PP_1362 or PP_4301 | -
(S)-Malate:NADP+ oxidoreductase(oxaloacetate-decarboxylating) | NADP+ + (S)-Malate <-> NADPH + CO2 + Pyruvate + H+ | system | 1.1.1.40 | PP_5085 | -
oxaloacetate carboxy-lyase (pyruvate-forming) | Oxaloacetate <-> CO2 + Pyruvate | system | 1.1.1.38, 1.1.1.40, 4.1.1.3 | PP_1389 | -
Pyruvate:carbon-dioxide ligase (ADP-forming) | ATP + Pyruvate + HCO3- <-> ADP + Orthophosphate + Oxaloacetate | system | 6.4.1.1 | PP_5347 or PP_5346 | -
(S)-malate:NAD+ oxidoreductase | NAD+ + (S)-Malate <-> NADH + Oxaloacetate + H+ | system | 1.1.1.37, 1.1.1.299 | PP_0654 | -
(S)-Malate:FAD oxidoreductase | FAD + (S)-Malate <-> Oxaloacetate + FADH2 | system | 1.1.5.4 | PP_0751 or PP_1251 or PP_2925 | -
(R)-Lactate:NAD+ oxidoreductase | NAD+ + (R)-Lactate <-> NADH + Pyruvate + H+ | system | 1.1.1.28 | PP_1649 | -
acetyl-CoA:glyoxylate C-acetyltransferase (thioester-hydrolysing, carboxymethyl-forming); | CoA + (S)-Malate <-> H2O + Acetyl-CoA + Glyoxylate | system | 2.3.3.9 | PP_0356 | -
acetyl-CoA:phosphate acetyltransferase | Orthophosphate + Acetyl-CoA <-> CoA + Acetyl phosphate | system | 2.3.1.8 | PP_0774 | -
acetyl adenylate:CoA acetyltransferase | CoA + Acetyl adenylate <-> AMP + Acetyl-CoA | system | 6.2.1.1 | PP_2213 or PP_4487 or PP_4702 | -
Acetyl-CoA:acetyl-CoA C-acetyltransferase | 2 Acetyl-CoA <-> CoA + Acetoacetyl-CoA | system | 2.3.1.9 | PP_0582 or PP_2051 or PP_2215 or PP_3355 or PP_3754 or PP_4636 | -
acetyl-CoA:carbon-dioxide ligase (ADP-forming) | ATP + Acetyl-CoA + HCO3- <-> ADP + Orthophosphate + Malonyl-CoA | system | 6.4.1.2 | PP_0558 or PP_1607 or PP_1996 or PP_0559 | -
acetyl-CoA:3-methyl-2-oxobutanoate C-acetyltransferase (thioester-hydrolysing, carboxymethyl-forming); | CoA + alpha-Isopropylmalate <-> H2O + Acetyl-CoA + 3-Methyl-2-oxobutanoic acid | system | 2.3.3.13 | PP_1025 | -
succinyl-CoA:acetate CoA-transferase | Acetate + Succinyl-CoA <-> Acetyl-CoA + Succinate | system | 2.8.3.18 | PP_0154 | -
succinate:quinone oxidoreductase | Succinate + Quinone <-> Fumarate + Hydroquinone (C15603) | system | 1.3.5.1, 1.3.5.4 | PP_4191 or PP_4190 or PP_4193 or PP_4192 | -
(S)-malate hydro-lyase (fumarate-forming) | (S)-Malate <-> H2O + Fumarate | system | 4.2.1.2 | PP_0897 or PP_0944 or PP_1755 | -
Acetaldehyde:NAD+ oxidoreductase | H2O + NAD+ + Acetaldehyde <-> NADH + Acetate + H+ | system | 1.2.1.3, 1.2.1.5 | PP_5258 | -
ATP:acetate adenylyltransferase | ATP + Acetate <-> Diphosphate + Acetyl adenylate | system | 6.2.1.1 | PP_2213 or PP_4487 or PP_4702 | -
Acetaldehyde:NADP+ oxidoreductase | H2O + NADP+ + Acetaldehyde <-> NADPH + Acetate + H+ | system | 1.2.1.4, 1.2.1.5, 1.2.1.- | PP_0545 or PP_2680 | -
(R)-S-Lactoylglutathione hydrolase | H2O + (R)-S-Lactoylglutathione -> Glutathione + (R)-Lactate | system | 3.1.2.6 | PP_4144 | -
(R)-S-Lactoylglutathione methylglyoxal-lyase (isomerizing) | (R)-S-Lactoylglutathione <-> Glutathione + Methylglyoxal | system | 4.4.1.5 | PP_3766 | -
enzyme N6-(dihydrolipoyl)lysine:NAD+ oxidoreductase | NAD+ + Enzyme N6-(dihydrolipoyl)lysine <-> NADH + H+ + Enzyme N6-(lipoyl)lysine | system | 1.8.1.4 | PP_4187 or PP_4404 or PP_5366 | -

Genes: PP_0339, PP_1157, PP_1394, PP_3365, PP_4680, PP_4679, PP_4736, PP_2082, PP_1362, PP_4301, PP_5085, PP_1389, PP_0774, PP_2213, PP_4487, PP_4702, PP_0582, PP_2051, PP_2215, PP_3355, PP_3754, PP_4636, PP_0654, PP_5347, PP_5346, PP_1505, PP_0356, PP_1649, PP_5258, PP_0545, PP_2680, PP_0558, PP_1607, PP_1996, PP_0559, PP_0897, PP_0944, PP_1755, PP_1025, PP_0751, PP_1251, PP_2925, PP_4144, PP_4191, PP_4190, PP_4193, PP_4192, PP_3766, PP_0338, PP_0553, PP_4187, PP_4404, PP_5366, PP_0154

Subsystem: Pyruvate metabolism